AGORA2 Pseudomonas psychrophila HA 4: Glutathione metabolism
Organism: Pseudomonas psychrophila HA 4
8 reactions and 10 genes.
Reactions are grouped by the subsystem they have in other AGORA2 strains.

reaction | equation | compartment | EC | gene rule | PMID
(5-Glutamyl)-peptide:amino-acid 5-glutamyltransferase | L-3-Cyanoalanine + L-glutamate + proton ⇌ gamma-Glutamyl-beta-cyanoalanine + Water | cytoplasm | 2.3.2.2 | B347_RS0114900 or B347_RS0112705 | -
(5-Glutamyl)-peptide:amino-acid 5-glutamyltransferase | L-3-Cyanoalanine + L-glutamate + 2 proton → gamma-Glutamyl-3-aminopropiononitrile + Carbon dioxide + Water | cytoplasm | 2.3.2.2 | B347_RS0112705 or B347_RS0114900 | -
Alanyl Aminopeptidase (Cys-Gly) | L-cysteinylglycine + Water → L-cysteine + Glycine | cytoplasm | 3.4.11.1, 3.4.11.2, 3.4.11.23, 3.4.13.-, 3.4.13.18 | B347_RS0120640 or B347_RS0115905 or B347_RS0123535 or B347_RS0108840 | -
Gamma-Glutamylcysteine Synthetase | ATP + L-cysteine + L-glutamate → ADP + gamma-L-Glutamyl-L-cysteine + proton + hydrogenphosphate | cytoplasm | 6.3.2.2 | B347_RS0123990 | -
Glutathione Synthetase | ATP + gamma-L-Glutamyl-L-cysteine + Glycine → ADP + Reduced glutathione + proton + hydrogenphosphate | cytoplasm | 6.3.2.3 | B347_RS0107890 | -
Glutathione Peroxidase | 2 Reduced glutathione + Hydrogen peroxide → Oxidized glutathione + 2 Water | cytoplasm | 1.11.1.9 | B347_RS0101545 | -
glutathione disulfide reductase | 2 Reduced glutathione + Nicotinamide adenine dinucleotide phosphate ⇌ Oxidized glutathione + proton + Nicotinamide adenine dinucleotide phosphate - reduced | cytoplasm | 1.8.1.7 | B347_RS0110610 | -
Gamma-glutamyltransferase | L-cysteinylglycine + L-glutamate → Reduced glutathione + Water | cytoplasm | 2.3.2.2 | B347_RS0114900 or B347_RS0112705 | -

Genes: B347_RS0114900, B347_RS0112705, B347_RS0120640, B347_RS0115905, B347_RS0123535, B347_RS0108840, B347_RS0123990, B347_RS0101545, B347_RS0110610, B347_RS0107890